One subsystem of universe_draft (cdanielmachado/carveme), a genome-scale metabolic model of an organism or community that the file does not name: 12 reactions.
The model file names no subsystems; reactions are grouped by the subsystem or pathway that their identifiers have in BiGG, VMH, KEGG or MetaCyc, so a group may be only a fragment of its pathway.

reaction | equation | compartment | EC | gene rule | PMID
RE2677 | UDPgalactose + N-acylsphingosine ⇌ H+ + UDP + D-galactosyl-N-acylsphingosine | cytosol | - | - | -
RE2666 | UDPgalactose + D-galactosyl-N-acylsphingosine ⇌ H+ + UDP + Digalactosylceramide | cytosol | - | - | -
RE2677 | UDPgalactose + N-acylsphingosine ⇌ H+ + UDP + D-galactosyl-N-acylsphingosine | extracellular space | - | - | -
RE2677 | UDPgalactose + N-acylsphingosine ⇌ H+ + UDP + D-galactosyl-N-acylsphingosine | golgi apparatus | - | - | -
RE2677 | N-acylsphingosine + UDPgalactose ⇌ H+ + UDP + D-galactosyl-N-acylsphingosine | nucleus | - | - | -
RE2677 | N-acylsphingosine + UDPgalactose ⇌ H+ + UDP + D-galactosyl-N-acylsphingosine | endoplasmic reticulum | - | - | -
RE2680 | UDPgalactose + D-glucosyl-N-acylsphingosine ⇌ H+ + UDP + Galactosyl glucosyl ceramide | cytosol | - | - | -
RE2722 | 3'-Phosphoadenylyl sulfate + Galactosyl glucosyl ceramide ⇌ Adenosine 3',5'-bisphosphate + Lactosylceramide sulfate | cytosol | - | - | -
RE2718 | 3'-Phosphoadenylyl sulfate + Psychosine(1+); Galactosylsphingosine ⇌ H+ + Adenosine 3',5'-bisphosphate + Psychosine sulfate | cytosol | - | - | -
RE2717 | H2O + Psychosine(1+); Galactosylsphingosine ⇌ D-Galactose + Sphings c | lysosome | - | - | -
RE2718 | 3'-Phosphoadenylyl sulfate + Psychosine(1+); Galactosylsphingosine ⇌ H+ + Adenosine 3',5'-bisphosphate + Psychosine sulfate | golgi apparatus | - | - | -
RE2722 | 3'-Phosphoadenylyl sulfate + Galactosyl glucosyl ceramide ⇌ Adenosine 3',5'-bisphosphate + Lactosylceramide sulfate | golgi apparatus | - | - | -

Subsystem: Glycosphingolipid metabolism